KBase model GCF_000020985.1: Transport, Inner Membrane
Organism: Thermodesulfovibrio yellowstonii DSM 11347
6 reactions and 7 genes.
The model file names no subsystems; reactions are grouped by the subsystem or pathway that their identifiers have in BiGG, VMH, KEGG or MetaCyc, so a group may be only a fragment of its pathway.

1. Cob(1)alamin transport via ABC system (rxn10147_c0), EC 3.6.3.33
   H2O [cytosol] + ATP [cytosol] + Cbl [extracellular space] -> ADP [cytosol] + Phosphate [cytosol] + H+ [cytosol] + Cbl [cytosol]
   Genes: THEYE_RS05855 and THEYE_RS05815 and THEYE_RS05365

2. nonpolar-amino-acid-transporting ATPase (rxn05161_c0), EC 3.6.3.22
   H2O [cytosol] + ATP [cytosol] + L-Leucine [extracellular space] -> ADP [cytosol] + Phosphate [cytosol] + H+ [cytosol] + L-Leucine [cytosol]
   Genes: THEYE_RS03780 or THEYE_RS03790 or THEYE_RS03785 or THEYE_RS03795

3. nonpolar-amino-acid-transporting ATPase (rxn05179_c0), EC 3.6.3.22
   H2O [cytosol] + ATP [cytosol] + L-Isoleucine [extracellular space] -> ADP [cytosol] + Phosphate [cytosol] + H+ [cytosol] + L-Isoleucine [cytosol]
   Genes: THEYE_RS03780 or THEYE_RS03790 or THEYE_RS03785 or THEYE_RS03795

4. nonpolar-amino-acid-transporting ATPase (rxn05168_c0), EC 3.6.3.22
   H2O [cytosol] + ATP [cytosol] + L-Valine [extracellular space] -> ADP [cytosol] + Phosphate [cytosol] + H+ [cytosol] + L-Valine [cytosol]
   Genes: THEYE_RS03780 or THEYE_RS03790 or THEYE_RS03785 or THEYE_RS03795

5. D-glucose transport via PEP:Pyr PTS (rxn05226_c0)
   D-Glucose [extracellular space] + Phosphoenolpyruvate [cytosol] -> Pyruvate [cytosol] + D-glucose-6-phosphate [cytosol]

6. manganese transport in via proton symport (rxn05618_c0), EC 2.A.55.-.-
   Mn2+ [extracellular space] + H+ [extracellular space] -> Mn2+ [cytosol] + H+ [cytosol]

Genes: THEYE_RS05855, THEYE_RS05815, THEYE_RS05365, THEYE_RS03780, THEYE_RS03790, THEYE_RS03785, THEYE_RS03795